A KEGG organism pathway
Organism: Nocardia brasiliensis (Prokaryotes > Bacteria > Actinomycetota > Nocardia)
Projected from a reference pathway through KEGG orthologs, so not all of it need apply to this organism.

[Reaction sequence 1 (genes listed for only part of it)]
1. trans-Cinnamate => cis-3-(3-Carboxyethenyl)-3,5-cyclohexadiene-1,2-diol. trans-Cinnamate + Oxygen + NADH + H+ <=> cis-3-(3-Carboxyethenyl)-3,5-cyclohexadiene-1,2-diol + NAD+ (R06783, EC 1.14.12.19). Catalysed by 3-phenylpropionate/trans-cinnamate dioxygenase ferredoxin reductase component: O3I_008695; 3-phenylpropionate/trans-cinnamate dioxygenase ferredoxin component: O3I_018390.
2. cis-3-(3-Carboxyethenyl)-3,5-cyclohexadiene-1,2-diol => trans-2,3-Dihydroxycinnamate. Reaction R06785. No gene is listed for this step.
3. From the substrate of step 1: trans-Cinnamate => trans-3-Hydroxycinnamate. Reaction R06781. No gene is listed for this step.
4. trans-3-Hydroxycinnamate => trans-2,3-Dihydroxycinnamate. trans-3-Hydroxycinnamate + Oxygen + NADH + H+ <=> trans-2,3-Dihydroxycinnamate + H2O + NAD+ (R06787, EC 1.14.13.127). Catalysed by 3-(3-hydroxy-phenyl)propionate hydroxylase: O3I_019040, O3I_022415.
5. trans-2,3-Dihydroxycinnamate => 2-Hydroxy-6-ketononatrienedioate. Reaction R06788. No gene is listed for this step.
6. 2-Hydroxy-6-ketononatrienedioate => 2-Hydroxy-2,4-pentadienoate. Reaction R06789. No gene is listed for this step.
7. 2-Hydroxy-2,4-pentadienoate => 4-Hydroxy-2-oxopentanoate. 2-Hydroxy-2,4-pentadienoate + H2O <=> 4-Hydroxy-2-oxopentanoate (R02601, EC 4.2.1.80). Catalysed by 2-keto-4-pentenoate hydratase: O3I_002620.
8. 4-Hydroxy-2-oxopentanoate => Acetaldehyde. Acetaldehyde + Pyruvate <=> 4-Hydroxy-2-oxopentanoate (R00750, EC 4.1.3.39). Catalysed by 4-hydroxy 2-oxovalerate aldolase: O3I_002630.
9. Acetaldehyde => Acetyl-CoA. Acetaldehyde + CoA + NAD+ <=> Acetyl-CoA + NADH + H+ (R00228, EC 1.2.1.10). Catalysed by acetaldehyde dehydrogenase: O3I_002625.

[Further reactions]
  2-Hydroxymuconate <=> gamma-Oxalocrotonate (R03966, EC 5.3.2.6). Catalysed by 4-oxalocrotonate tautomerase: O3I_029710.
  2-Hydroxy-5-methyl-cis,cis-muconate <=> 2-Oxo-5-methyl-cis-muconate (R05389, EC 5.3.2.6). Catalysed by 4-oxalocrotonate tautomerase: O3I_029710.
  4-Methylbenzyl alcohol => p-Tolualdehyde. 4-Methylbenzyl alcohol + NAD+ <=> p-Tolualdehyde + NADH + H+ (R05282, EC 1.1.1.90). Catalysed by aryl-alcohol dehydrogenase: O3I_010220.
  2-Methylbenzyl alcohol => 2-Methylbenzaldehyde. 2-Methylbenzyl alcohol + NAD+ <=> 2-Methylbenzaldehyde + NADH + H+ (R05348, EC 1.1.1.90). Catalysed by aryl-alcohol dehydrogenase: O3I_010220.
  3-Methylbenzyl alcohol => 3-Methylbenzaldehyde. 3-Methylbenzyl alcohol + NAD+ <=> 3-Methylbenzaldehyde + NADH + H+ (R05347, EC 1.1.1.90). Catalysed by aryl-alcohol dehydrogenase: O3I_010220.
  2-Hydroxy-5-carboxymethylmuconate semialdehyde => 5-Carboxymethyl-2-hydroxymuconate. 2-Hydroxy-5-carboxymethylmuconate semialdehyde + NAD+ + H2O <=> 5-Carboxymethyl-2-hydroxymuconate + NADH + H+ (R04418, EC 1.2.1.60). Catalysed by 5-carboxymethyl-2-hydroxymuconic-semialdehyde dehydrogenase: O3I_022380.
  2-Oxo-2,3-dihydrofuran-5-acetate => 3-Oxoadipate. 2-Oxo-2,3-dihydrofuran-5-acetate + H2O <=> 3-Oxoadipate (R02991, EC 3.1.1.24). Catalysed by 3-oxoadipate enol-lactonase: O3I_005080, O3I_019055, O3I_021750.
  Benzyl alcohol => Benzaldehyde. Benzyl alcohol + NAD+ <=> Benzaldehyde + NADH + H+ (R01763, EC 1.1.1.90). Catalysed by aryl-alcohol dehydrogenase: O3I_010220.
  3,4-Dihydroxybenzoate => 3-Carboxy-cis,cis-muconate. 3,4-Dihydroxybenzoate + Oxygen <=> 3-Carboxy-cis,cis-muconate (R01631, EC 1.13.11.3). Catalysed by protocatechuate 3,4-dioxygenase, alpha subunit: O3I_021760; protocatechuate 3,4-dioxygenase, beta subunit: O3I_021765.
  3-Carboxy-cis,cis-muconate => 2-Carboxy-2,5-dihydro-5-oxofuran-2-acetate. 2-Carboxy-2,5-dihydro-5-oxofuran-2-acetate <=> 3-Carboxy-cis,cis-muconate (R03307, EC 5.5.1.2). Catalysed by 3-carboxy-cis,cis-muconate cycloisomerase: O3I_021755, O3I_033185.
  2-Carboxy-2,5-dihydro-5-oxofuran-2-acetate => 2-Oxo-2,3-dihydrofuran-5-acetate. 2-Carboxy-2,5-dihydro-5-oxofuran-2-acetate <=> 2-Oxo-2,3-dihydrofuran-5-acetate + CO2 (R03470, EC 4.1.1.44). Catalysed by 4-carboxymuconolactone decarboxylase: O3I_015780, O3I_016900, O3I_020140, O3I_021745, O3I_023340, O3I_038075.
  4-Hydroxybenzoate => 3,4-Dihydroxybenzoate. 4-Hydroxybenzoate + Oxygen + NADPH + H+ <=> 3,4-Dihydroxybenzoate + NADP+ + H2O (R01298, EC 1.14.13.2). Catalysed by p-hydroxybenzoate 3-monooxygenase: O3I_021790, O3I_022545.
  epsilon-Caprolactone => 6-Hydroxyhexanoic acid. epsilon-Caprolactone + H2O <=> 6-Hydroxyhexanoic acid (R03751, EC 3.1.1.17). Catalysed by gluconolactonase: O3I_034145.
  Adipate semialdehyde => Adipate. Adipate semialdehyde + NADP+ + H2O <=> Adipate + NADPH + H+ (R05099, EC 1.2.1.4). Catalysed by NADP-dependent aldehyde dehydrogenase: O3I_014410.
  4-Hydroxyphenylacetate => 3,4-Dihydroxyphenylacetate. 4-Hydroxyphenylacetate + Oxygen + NADH + H+ <=> 3,4-Dihydroxyphenylacetate + NAD+ + H2O (R02698, EC 1.14.14.9). Catalysed by 4-hydroxyphenylacetate 3-monooxygenase: O3I_018985.
  3,4-Dihydroxy-9,10-secoandrosta-1,3,5(10)-triene-9,17-dione => 3-Hydroxy-5,9,17-trioxo-4,5:9,10-disecoandrosta-1(10),2-dien-4-oate. 3,4-Dihydroxy-9,10-secoandrosta-1,3,5(10)-triene-9,17-dione + Oxygen <=> 3-Hydroxy-5,9,17-trioxo-4,5:9,10-disecoandrosta-1(10),2-dien-4-oate (R04597, EC 1.13.11.25). Catalysed by 3,4-dihydroxy-9,10-secoandrosta-1,3,5(10)-triene-9,17-dione 4,5-dioxygenase: O3I_002665.
  3-Hydroxy-5,9,17-trioxo-4,5:9,10-disecoandrosta-1(10),2-dien-4-oate => 3-[(3aS,4S,7aS)-7a-Methyl-1,5-dioxo-octahydro-1H-inden-4-yl]propanoate. 3-Hydroxy-5,9,17-trioxo-4,5:9,10-disecoandrosta-1(10),2-dien-4-oate + H2O <=> 3-[(3aS,4S,7aS)-7a-Methyl-1,5-dioxo-octahydro-1H-inden-4-yl]propanoate + (2Z,4Z)-2-Hydroxyhexa-2,4-dienoate (R09883, EC 3.7.1.17). Catalysed by 4,5:9,10-diseco-3-hydroxy-5,9,17-trioxoandrosta-1(10),2-diene-4-oate hydrolase: O3I_002670.
  3-(3-Hydroxyphenyl)propanoic acid => 3-(2,3-Dihydroxyphenyl)propanoate. 3-(3-Hydroxyphenyl)propanoic acid + Oxygen + NADH + H+ <=> 3-(2,3-Dihydroxyphenyl)propanoate + H2O + NAD+ (R06786, EC 1.14.13.127). Catalysed by 3-(3-hydroxy-phenyl)propionate hydroxylase: O3I_019040, O3I_022415.
  Phenylpropanoate => cis-3-(Carboxy-ethyl)-3,5-cyclo-hexadiene-1,2-diol. Phenylpropanoate + Oxygen + NADH + H+ <=> cis-3-(Carboxy-ethyl)-3,5-cyclo-hexadiene-1,2-diol + NAD+ (R06782, EC 1.14.12.19). Catalysed by 3-phenylpropionate/trans-cinnamate dioxygenase ferredoxin reductase component: O3I_008695; 3-phenylpropionate/trans-cinnamate dioxygenase ferredoxin component: O3I_018390.
  1-Hydroxymethylnaphthalene => 1-Naphthaldehyde. 1-Hydroxymethylnaphthalene + NAD+ <=> 1-Naphthaldehyde + NADH + H+ (R06917, EC 1.1.1.1). Catalysed by S-(hydroxymethyl)glutathione dehydrogenase / alcohol dehydrogenase: O3I_010385; alcohol dehydrogenase, propanol-preferring: O3I_017640, O3I_021240, O3I_034330.
  (2-Naphthyl)methanol => 2-Naphthaldehyde. (2-Naphthyl)methanol + NAD+ <=> 2-Naphthaldehyde + NADH + H+ (R06927, EC 1.1.1.1). Catalysed by S-(hydroxymethyl)glutathione dehydrogenase / alcohol dehydrogenase: O3I_010385; alcohol dehydrogenase, propanol-preferring: O3I_017640, O3I_021240, O3I_034330.

This pathway is Degradation of aromatic compounds - Nocardia brasiliensis.
KEGG pathway nbr01220
Class: Pathway map

Microorganisms are known to be capable of degrading diverse chemical substances including man-made chemicals in the environment that are mostly aromatic compounds. This diagram illustrates combination patterns of reaction modules for biodegradation of aromatic compounds, consisting of three main types of ring dihydroxylation modules, followed by meta- or ortho-cleavage modules, together with an optional preprocessing module for converting methyl group to carboxyl group on the aromatic ring.
